One subsystem of F_nucleatum_subsp_nucleatum (behzadk/ParaGEM), a genome-scale metabolic model of an organism or community that the file does not name: 15 reactions and 10 genes.
The model file names no subsystems; reactions are grouped by the subsystem or pathway that their identifiers have in BiGG, VMH, KEGG or MetaCyc, so a group may be only a fragment of its pathway.

- S-Adenosyl-L-methionine + H+ → S-Adenosylmethioninamine + CO2 in the cytosol. Adenosylmethionine decarboxylase (EC 4.1.1.50), no gene assigned.
- S-Adenosylmethioninamine + Putrescine → 5-Methylthioadenosine + H+ + Spermidine in the cytosol. Spermidine synthase (EC 2.5.1.16), no gene assigned.
- 5-Methylthioadenosine + H2O → 5-Methylthio-D-ribose + Adenine in the cytosol. Methylthioadenosine nucleosidase (EC 3.2.2.9), encoded by AAL95211_1.
- 5-Methylthio-D-ribose + ATP → ADP + H+ + 5-Methylthio-5-deoxy-D-ribose 1-phosphate in the cytosol. 5-methylthioribose kinase (EC 2.7.1.100), encoded by AAL95605_1.
- 5-Methylthio-5-deoxy-D-ribose 1-phosphate ⇌ 5-Methylthio-5-deoxy-D-ribulose 1-phosphate in the cytosol. 5-methylthioribose-1-phosphate isomerase (EC 5.3.1.23), encoded by AAL95606_1.
- 5-Methylthio-5-deoxy-D-ribulose 1-phosphate → H2O + 2,3-diketo-5-methylthio-1-phosphopentane in the cytosol. 5-Methylthio-5-deoxy-D-ribulose 1-phosphate dehydratase (EC 4.2.1.109), no gene assigned.
- 3 H2O + 2,3-diketo-5-methylthio-1-phosphopentane → Formate + 6 H+ + Phosphate + 2-keto-4-methylthiobutyrate in the cytosol. 2 3 diketo 5 methylthio 1 phosphopentane degradation reaction, no gene assigned.
- L-Glutamate + 2-keto-4-methylthiobutyrate → 2-Oxoglutarate + L-Methionine in the cytosol. 2-keto-4-methylthiobutyrate transamination (EC 2.6.1.5, 2.6.1.57), encoded by AAL94600_1.
- 4-Aminobutanoate + 2-Oxoglutarate → L-Glutamate + Succinic semialdehyde in the cytosol. 4-aminobutyrate transaminase (EC 2.6.1.19), encoded by AAL94736_1.
- 2-Oxoglutarate + Putrescine → 4-Aminobutanal + L-Glutamate in the cytosol. Putrescine Transaminase (EC 2.6.1.82), no gene assigned.
- 4-Aminobutanal + H2O + Nicotinamide adenine dinucleotide → 4-Aminobutanoate + 2 H+ + Nicotinamide adenine dinucleotide - reduced in the cytosol. Aminobutyraldehyde dehydrogenase (EC 1.2.1.3), no gene assigned.
- H2O + L-Prolinylglycine → Glycine + L-Proline in the cytosol. Aminopeptidase (pro-gly), encoded by AAL93903_1 or AAL94005_1.
- L-Arginine + H+ → Agmatine + CO2 in the cytosol. Arginine decarboxylase (EC 4.1.1.19), encoded by AAL94697_1.
- 2 ATP + L-Glutamine + H2O + Bicarbonate → 2 ADP + Carbamoyl phosphate + L-Glutamate + 2 H+ + Phosphate in the cytosol. Carbamoyl-phosphate synthase (glutamine-hydrolysing) (EC 6.3.5.5), encoded by AAL94624_1 and AAL94625_1.
- H+ + Ornithine → CO2 + Putrescine in the cytosol. Ornithine Decarboxylase (EC 4.1.1.17), encoded by AAL94697_1.

Subsystem: Arginine and proline metabolism